AGORA2 Escherichia coli PA24: Thiamine metabolism
Organism: Escherichia coli PA24
14 reactions and 14 genes.

1. 4-amino-5-hydroxymethyl-2-methylpyrimidine synthetase (AHMMPS)
   5-amino-1-(5-phospho-D-ribosyl)imidazole + H2O → 4-Amino-5-hydroxymethyl-2-methylpyrimidine + glycolaldehyde + 0.5 O2 + phosphate  (cytosol)
   Genes: ECPA24_RS02330

2. hydroxymethylpyrimidine kinase (ATP) (HMPK1), EC 2.7.1.49
   4-Amino-5-hydroxymethyl-2-methylpyrimidine + ATP → 4-Amino-2-methyl-5-phosphomethylpyrimidine + ADP + H+  (cytosol)
   Genes: ECPA24_RS12005

3. phosphomethylpyrimidine kinase (PMPK), EC 2.7.4.7
   4-Amino-2-methyl-5-phosphomethylpyrimidine + ATP → 2-Methyl-4-amino-5-hydroxymethylpyrimidine diphosphate + ADP  (cytosol)
   Genes: 1005499.3.2673_18.peg

4. thiamine-phosphate diphosphorylase (TMPPP), EC 2.5.1.3
   2-Methyl-4-amino-5-hydroxymethylpyrimidine diphosphate + 4-Methyl-5-(2-phosphoethyl)-thiazole + H+ → Diphosphate + Thiamin monophosphate  (cytosol)
   Genes: ECPA24_RS02335

5. Thiamin Phosphatase (THMP), EC 3.1.3.1, 3.1.3.100, 3.1.3.2
   H2O + Thiamin monophosphate → phosphate + Thiamin  (cytosol)

6. thiamine kinase (TMK), EC 2.7.1.89
   ATP + Thiamin → ADP + H+ + Thiamin monophosphate  (cytosol)
   Genes: ECPA24_RS18065

7. thiamine-phosphate kinase (TMPK), EC 2.7.4.16
   ATP + Thiamin monophosphate → ADP + Thiamine diphosphate  (cytosol)
   Genes: ECPA24_RS22500

8. Thiamine-phosphate diphosphorylase (TMPPP_1)
   2-Methyl-4-amino-5-hydroxymethylpyrimidine diphosphate + 4-Methyl-5-[2-(phosphonooxy)ethyl]-1,3-thiazole-2-carboxylate + 2 H+ ⇌ CO2 + Diphosphate + Thiamin monophosphate  (cytosol)
   Genes: 1005499.3.4711_5.peg

9. 4-amino-2-methyl-5-phosphomethylpyrimidine synthetase (AMPMS2)
   5-amino-1-(5-phospho-D-ribosyl)imidazole + H2O + NAD+ → 4-Amino-2-methyl-5-phosphomethylpyrimidine + 2 Formate + 3 H+ + NADH  (cytosol)

10. 4-amino-2-methyl-5-phosphomethylpyrimidine synthetase (AMPMS3)
   5-amino-1-(5-phospho-D-ribosyl)imidazole + S-Adenosyl-L-methionine → 4-Amino-2-methyl-5-phosphomethylpyrimidine + carbon monoxide + 5-Deoxyadenosine + Formate + 2 H+ + L-methionine  (cytosol)
   Genes: 1005499.3.4712_16.peg

11. hydroxyethylthiazole kinase (HETZK), EC 2.7.1.50
   4-Methyl-5-(2-hydroxyethyl)-thiazole + ATP → 4-Methyl-5-(2-phosphoethyl)-thiazole + ADP + H+  (cytosol)
   Genes: ECPA24_RS12000

12. tRNA uracil 4-sulfurtransferase (THII)
   Adenylyl-[ThiS protein] + S-sulfanylcysteine-[IscS protein] + NADPH ⇌ AMP + HS-[IscS protein] + NADP+ + Thiocarboxy-[ThiS protein]  (cytosol)
   Genes: 1005499.3.521_15.peg

13. Thiazole synthase (DXYTST)
   1-deoxy-D-xylulose 5-phosphate + Iminoglycine + Thiocarboxy-[ThiS protein] ⇌ 2-[(2R,5Z)-2-Carboxy-4-methylthiazol-5(2H)-ylidene]ethyl phosphate + 2 H2O + H+ + [ThiS protein]  (cytosol)
   Genes: 1005499.3.4708.peg

14. thiazole phosphate synthesis (THZPSN)
   ATP + L-cysteine + 1-deoxy-D-xylulose 5-phosphate + L-tyrosine → 4-Hydroxy-benzyl alcohol + 4-Methyl-5-(2-phosphoethyl)-thiazole + L-alanine + AMP + CO2 + H2O + H+ + Diphosphate  (cytosol)
   Genes: ECPA24_RS02345 and unknown gene and ECPA24_RS02340 and ECPA24_RS02350 and unknown genes

Genes: ECPA24_RS02330, 1005499.3.4712_16.peg, 1005499.3.4708.peg, ECPA24_RS12000, ECPA24_RS12005, 1005499.3.2673_18.peg, 1005499.3.521_15.peg, ECPA24_RS02345, ECPA24_RS02340, ECPA24_RS02350, ECPA24_RS18065, ECPA24_RS22500, ECPA24_RS02335, 1005499.3.4711_5.peg